One subsystem of G61_carveme (liaochen1988/Deep_learning_metabolomics_Sergei), a genome-scale metabolic model of an organism or community that the file does not name: 7 reactions and 2 genes.
The model file names no subsystems; reactions are grouped by the subsystem or pathway that their identifiers have in BiGG, VMH, KEGG or MetaCyc, so a group may be only a fragment of its pathway.

reaction | equation | compartment | EC | gene rule | PMID
Threonine synthase | H2O + O-Phospho-L-homoserine → Phosphate + L-Threonine | cytosol | 4.2.3.1 | GCOGNHGI_00007 | -
Diaminopimelate epimerase | LL-2,6-Diaminoheptanedioate ⇌ Meso-2,6-Diaminoheptanedioate | cytosol | 5.1.1.7 | - | -
Diaminopimelate decarboxylase | Meso-2,6-Diaminoheptanedioate + H+ → CO2 + L-Lysine | cytosol | 4.1.1.20 | - | -
Homoserine dehydrogenase (NADPH) | L-Homoserine + NADP+ ⇌ L-Aspartate 4-semialdehyde + H+ + NADPH | cytosol | 1.1.1.3 | - | -
Aspartate-semialdehyde dehydrogenase | L-Aspartate 4-semialdehyde + NADP+ + Phosphate ⇌ 4-Phospho-L-aspartate + H+ + NADPH | cytosol | 1.2.1.11 | GCOGNHGI_01194 | -
Dihydrodipicolinate synthase | L-Aspartate 4-semialdehyde + Pyruvate → 2,3-Dihydrodipicolinate + 2 H2O + H+ | cytosol | - | - | -
Dihydrodipicolinate reductase (NADPH) | 2,3-Dihydrodipicolinate + H+ + NADPH → NADP+ + 2,3,4,5-Tetrahydrodipicolinate | cytosol | 1.3.1.26 | - | -

Subsystem: Threonine and Lysine Metabolism